Path2Models BMID000000142341: Cysteine and methionine metabolism
Organism: Escherichia coli OR:K5:H- (strain ABU 83972)
39 reactions and 51 genes.
The model assigns no subsystems; reactions are grouped by the KEGG pathway of their KEGG reaction, so a group may be only a fragment of its pathway. Arrows are two-way because the pipeline did not curate directions.

1. ATP:L-aspartate 4-phosphotransferase, EC 2.7.2.4
   ATP + L-aspartate(1-) <=> 4-phosphonato-L-aspartic acid(2-) + ADP  (intracellular)
   Genes: ECABU_c00010 or ECABU_c44470 or ECABU_c45470 or MetaCyc_GI9N_4330_MONOMER or MetaCyc_GI9N_2_MONOMER or MetaCyc_GI9N_4428_MONOMER
   KEGG R00480

2. L-Aspartate-4-semialdehyde:NADP+ oxidoreductase (phosphorylating), EC 1.2.1.11
   H(+) + 4-phosphonato-L-aspartic acid(2-) + NADPH <=> L-aspartate 4-semialdehyde + NADP(+) + phosphate  (intracellular)
   Genes: ECABU_c38620 or MetaCyc_GI9N_2580_MONOMER or MetaCyc_GI9N_3756_MONOMER
   KEGG R02291

3. L-Homoserine:NAD+ oxidoreductase, EC 1.1.1.3
   H(+) + NADH(2-) + L-aspartate 4-semialdehyde <=> L-homoserine zwitterion + NAD(+)  (intracellular)
   Genes: ECABU_c00010 or ECABU_c44470
   KEGG R01773

4. L-homoserine:NADP+ oxidoreductase, EC 1.1.1.3
   H(+) + L-aspartate 4-semialdehyde + NADPH <=> L-homoserine zwitterion + NADP(+)  (intracellular)
   Genes: ECABU_c00010 or ECABU_c44470 or MetaCyc_GI9N_4330_MONOMER
   KEGG R01775

5. Succinyl-CoA:L-homoserine O-succinyltransferase, EC 2.3.1.46
   CoA + O-succinyl-L-homoserinate(1-) <=> L-homoserine zwitterion + succinyl-CoA(5-)  (intracellular)
   Genes: ECABU_c45290
   KEGG R01777

6. Acetyl-CoA:L-homoserine O-acetyltransferase, EC 2.3.1.31
   CoA + O-acetyl-L-homoserine zwitterion <=> acetyl-CoA(4-) + L-homoserine zwitterion  (intracellular)
   Genes: MetaCyc_GI9N_3252_MONOMER
   KEGG R01776

7. acetyl-CoA:L-serine O-acetyltransferase, EC 2.3.1.30
   CoA + O-acetyl-L-serine zwitterion <=> acetyl-CoA(4-) + L-serine  (intracellular)
   Genes: ECABU_c40480 or MetaCyc_GI9N_3939_MONOMER
   KEGG R00586

8. L-Serine hydro-lyase, EC 4.3.1.17
   2-aminoacrylic acid + H2O <=> L-serine  (intracellular)
   Genes: ECABU_c20730 or ECABU_c30660 or ECABU_c35290
   KEGG R00590

9. L-serine hydro-lyase (adding homocysteine; L-cystathionine-forming), EC 4.2.1.22
   H2O + L-cystathionine dizwitterion <=> homocysteine zwitterion + L-serine  (intracellular)
   Genes: MetaCyc_GI9N_2667_MONOMER
   KEGG R01290

10. 5-Methyltetrahydrofolate:L-homocysteine S-methyltransferase, EC 2.1.1.13, 2.1.1.14
   L-methionine zwitterion + (6S)-5,6,7,8-tetrahydrofolate <=> homocysteine zwitterion + 5-methyltetrahydrofolate(2-)  (intracellular)
   Genes: ECABU_c45340 or ECABU_c43110 or MetaCyc_GI9N_4415_MONOMER
   KEGG R00946

11. L-cystathionine L-homocysteine-lyase (deaminating; pyruvate-forming), EC 4.4.1.8
   H2O + L-cystathionine dizwitterion <=> homocysteine zwitterion + NH4(+) + pyruvate  (intracellular)
   Genes: ECABU_c10650 or ECABU_c18740 or ECABU_c31100 or ECABU_c34110 or MetaCyc_GI9N_3319_MONOMER
   KEGG R01286

12. 5-Methyltetrahydropteroyltri-L-glutamate:L-homocysteine S-methyltransferase, EC 2.1.1.14
   homocysteine zwitterion + 5-methyltetrahydropteroyltri-L-glutamate(4-) <=> tetrahydropteroyltri-L-glutamate(4-) + L-methionine zwitterion  (intracellular)
   Genes: ECABU_c43110 or ECABU_c45340 or MetaCyc_GI9N_4196_MONOMER
   KEGG R04405

13. R07396, EC 2.6.1.2, 2.6.1.42, 2.6.1.5, 2.6.1.57, 2.6.1.6, 2.6.1.73
   4-methylthio-2-oxobutanoate + L-glutamate <=> 2-oxoglutarate + L-methionine zwitterion  (intracellular)
   Genes: ECABU_c45850
   KEGG R07396

14. L-cysteate:2-oxoglutarate aminotransferase, EC 2.6.1.1
   2-oxoglutarate + L-cysteate(1-) <=> 3-sulfonatopyruvate(2-) + L-glutamate  (intracellular)
   Genes: MetaCyc_GI9N_947_MONOMER
   KEGG R02433

15. ATP:L-methionine S-adenosyltransferase, EC 2.5.1.6
   H2O + ATP + L-methionine zwitterion <=> diphosphate(3-) + S-adenosyl-L-methionine + phosphate  (intracellular)
   Genes: ECABU_c32280 or MetaCyc_GI9N_3141_MONOMER
   KEGG R00177

16. S-adenosyl-L-methionine carboxy-lyase [(5-deoxy-5-adenosyl)(3-aminopropyl)methylsulfonium-forming], EC 4.1.1.50
   H(+) + S-adenosyl-L-methionine <=> CO(2) + S-adenosylmethioninaminium  (intracellular)
   Genes: ECABU_c01330 or MetaCyc_GI9N_127_MONOMER
   KEGG R00178

17. S-adenosylmethioninamine:putrescine 3-aminopropyltransferase, EC 2.5.1.16
   H(+) + spermidine(3+) + 5'-S-methyl-5'-thioadenosine <=> putrescine + S-adenosylmethioninaminium  (intracellular)
   Genes: ECABU_c01340 or MetaCyc_GI9N_128_MONOMER
   KEGG R01920

18. S-adenosylmethioninamine:spermidine 3-aminopropyltransferase, EC 2.5.1.16, 2.5.1.22
   H(+) + 5'-S-methyl-5'-thioadenosine + spermine(4+) <=> spermidine(3+) + S-adenosylmethioninaminium  (intracellular)
   Genes: ECABU_c01340
   KEGG R02869

19. S-Adenosyl-L-methionine:DNA (cytosine-5-)-methyltransferase, EC 2.1.1.37
   H(+) + a DNA 5-methylcytosine + S-adenosyl-L-homocysteine <=> DNA-Cytosines + S-adenosyl-L-methionine  (intracellular)
   Genes: ECABU_c22210 or MetaCyc_GI9N_1136_MONOMER or MetaCyc_GI9N_3578_MONOMER or MetaCyc_GI9N_2166_MONOMER
   KEGG R04858

20. S-Adenosyl-L-methionine:L-homocysteine S-methyltransferase, EC 2.1.1.-, 2.1.1.10
   H(+) + S-adenosyl-L-homocysteine + L-methionine zwitterion <=> homocysteine zwitterion + S-adenosyl-L-methionine  (intracellular)
   Genes: ECABU_c43110 or ECABU_c45340
   KEGG R00650

21. S-(5-deoxy-D-ribos-5-yl)-L-homocysteine homocysteine-lyase [(4S)-4,5-dihydroxypentan-2,3-dione-forming], EC 4.4.1.21
   homocysteine zwitterion + (S)-4,5-dihydroxypentane-2,3-dione <=> S-(5-deoxy-D-ribos-5-yl)-L-homocysteine zwitterion  (intracellular)
   Genes: ECABU_c29570 or MetaCyc_GI9N_2874_MONOMER
   KEGG R01291

22. S-Adenosyl-L-homocysteine homocysteinylribohydrolase, EC 3.2.2.9
   adenine + S-(5-deoxy-D-ribos-5-yl)-L-homocysteine zwitterion <=> S-adenosyl-L-homocysteine + H2O  (intracellular)
   Genes: ECABU_c01730 or MetaCyc_GI9N_167_MONOMER
   KEGG R00194

23. O4-succinyl-L-homoserine:hydrogen sulfide S-(3-amino-3-carboxypropyl)transferase, EC 2.5.1.-, 2.5.1.48, 4.2.99.9
   O-succinyl-L-homoserinate(1-) + hydrogen sulfide <=> homocysteine zwitterion + succinate(2-)  (intracellular)
   Genes: ECABU_c44460
   KEGG R01288

24. O-acetyl-L-homoserine acetate-lyase (L-homocysteine forming), EC 2.5.1.49
   H(+) + thioredoxin + trioxidosulfanidosulfate(1-) + O-acetyl-L-homoserine zwitterion <=> homocysteine zwitterion + thioredoxin disulfide + acetate + HSO(3)(-)  (intracellular)
   Genes: ECABU_c44460
   KEGG R02026

25. O3-acetyl-L-serine:hydrogen-sulfide 2-amino-2-carboxyethyltransferase, EC 2.5.1.47, 2.5.1.49, 2.5.1.65, 4.2.99.8
   acetate + L-cysteine zwitterion <=> O-acetyl-L-serine zwitterion + hydrogen sulfide  (intracellular)
   Genes: ECABU_c27350 or ECABU_c27410 or MetaCyc_GI9N_2667_MONOMER
   KEGG R00897

26. O3-Acetyl-L-serine acetate-lyase (adding hydrogen sulfide), EC 2.5.1.47, 2.5.1.48
   H(+) + S-sulfo-L-cysteine + acetate <=> trioxidosulfanidosulfate(1-) + O-acetyl-L-serine zwitterion  (intracellular)
   Genes: ECABU_c27410 or MetaCyc_GI9N_2667_MONOMER
   KEGG R03132

27. 3-Mercaptopyruvate:cyanide sulfurtransferase, EC 2.8.1.2
   pyruvate + trioxidosulfanidosulfate(1-) <=> 3-mercaptopyruvate + HSO(3)(-)  (intracellular)
   Genes: ECABU_c20140 or ECABU_c28270
   KEGG R03105

28. 3-Mercaptolactate:NAD+ oxidoreductase, EC 1.1.1.27
   H(+) + NADH(2-) + 3-mercaptopyruvate <=> NAD(+) + 3-Mercaptolactate  (intracellular)
   Genes: ECABU_c45920
   KEGG R03104

29. D-cysteine sulfide-lyase (deaminating; pyruvate-forming), EC 4.4.1.15
   H2O + D-cysteine zwitterion <=> H(+) + NH4(+) + pyruvate + hydrogen sulfide  (intracellular)
   Genes: ECABU_c21790 or MetaCyc_GI9N_2126_MONOMER
   KEGG R01874

30. L-Cysteine hydrogen-sulfide-lyase (deaminating; pyruvate-forming), EC 4.1.99.1, 4.4.1.1, 4.4.1.8
   H2O + L-cysteine zwitterion <=> H(+) + NH4(+) + pyruvate + hydrogen sulfide  (intracellular)
   Genes: ECABU_c10650 or ECABU_c18740 or ECABU_c31100 or ECABU_c34110
   KEGG R00782

31. O-acetyl-L-homoserine:hydrogen sulfide S-(3-amino-3-carboxypropyl)transferase, EC 2.5.1.49, 4.2.99.10, 4.2.99.8
   O-acetyl-L-homoserine zwitterion + hydrogen sulfide <=> homocysteine zwitterion + acetate  (intracellular)
   Genes: ECABU_c44460
   KEGG R01287

32. O-Acetyl-L-homoserine succinate-lyase (adding cysteine), EC 2.5.1.48, 2.5.1.49, 4.2.99.9
   H(+) + acetate + L-cystathionine dizwitterion <=> L-cysteine zwitterion + O-acetyl-L-homoserine zwitterion  (intracellular)
   Genes: ECABU_c44460 or MetaCyc_GI9N_4329_MONOMER
   KEGG R03217

33. O-Succinyl-L-homoserine succinate-lyase (adding cysteine), EC 2.5.1.48, 4.2.99.9
   H(+) + succinate(2-) + L-cystathionine dizwitterion <=> L-cysteine zwitterion + O-succinyl-L-homoserinate(1-)  (intracellular)
   Genes: ECABU_c44460 or MetaCyc_GI9N_4329_MONOMER
   KEGG R03260

34. L-cystathionine cysteine-lyase (deaminating; 2-oxobutanoate-forming), EC 4.4.1.1
   H2O + L-cystathionine dizwitterion <=> NH4(+) + 2-oxobutanoate + L-cysteine zwitterion  (intracellular)
   KEGG R01001

35. O-Succinyl-L-homoserine succinate-lyase (deaminating; 2-oxobutanoate-forming), EC 2.5.1.48, 4.2.99.9
   H(+) + H2O + O-succinyl-L-homoserinate(1-) <=> 2 H(+) + NH4(+) + 2-oxobutanoate + succinate(2-)  (intracellular)
   Genes: ECABU_c44460 or MetaCyc_GI9N_4329_MONOMER
   KEGG R00999

36. L-Cystine L-Cysteine-lyase (deaminating), EC 4.4.1.1, 4.4.1.8
   H2O + L-cystine zwitterion <=> NH4(+) + pyruvate + 3-disulfanyl-L-alanine zwitterion  (intracellular)
   Genes: ECABU_c10650 or ECABU_c18740 or ECABU_c31100 or ECABU_c34110
   KEGG R02408

37. L-Methionine:oxygen oxidoreductase (deaminating), EC 1.4.3.2
   H2O + dioxygen + L-methionine zwitterion <=> NH4(+) + hydrogen peroxide + 4-methylthio-2-oxobutanoate  (intracellular)
   Genes: ECABU_c45850
   KEGG R00648

38. Trimethylaminoacetate:L-homosysteine S-methyltransferase, EC 2.1.1.5
   homocysteine zwitterion + betaine <=> N,N-dimethylglycine zwitterion + L-methionine zwitterion  (intracellular)
   Genes: ECABU_c43110 or ECABU_c45340
   KEGG R02821

39. Methylthioadenosine methylthioribohydrolase, EC 3.2.2.16, 3.2.2.9
   adenine + 5-S-methyl-5-thio-alpha-D-ribofuranose <=> 5'-S-methyl-5'-thioadenosine + H2O  (intracellular)
   Genes: ECABU_c01730
   KEGG R01401

Genes: ECABU_c00010, ECABU_c44470, ECABU_c45470, MetaCyc_GI9N_4330_MONOMER, MetaCyc_GI9N_2_MONOMER, MetaCyc_GI9N_4428_MONOMER, ECABU_c38620, MetaCyc_GI9N_2580_MONOMER, MetaCyc_GI9N_3756_MONOMER, ECABU_c45850, ECABU_c01730, ECABU_c01340, MetaCyc_GI9N_128_MONOMER, ECABU_c01330, MetaCyc_GI9N_127_MONOMER, ECABU_c45340, ECABU_c43110, MetaCyc_GI9N_4415_MONOMER, ECABU_c10650, ECABU_c18740, ECABU_c31100, ECABU_c34110, MetaCyc_GI9N_3319_MONOMER, MetaCyc_GI9N_4196_MONOMER, ECABU_c32280, MetaCyc_GI9N_3141_MONOMER, ECABU_c22210, MetaCyc_GI9N_1136_MONOMER, MetaCyc_GI9N_3578_MONOMER, MetaCyc_GI9N_2166_MONOMER, ECABU_c29570, MetaCyc_GI9N_2874_MONOMER, MetaCyc_GI9N_167_MONOMER, ECABU_c44460, ECABU_c27350, ECABU_c27410, MetaCyc_GI9N_2667_MONOMER, ECABU_c40480, MetaCyc_GI9N_3939_MONOMER, ECABU_c20730, ECABU_c30660, ECABU_c35290, ECABU_c21790, MetaCyc_GI9N_2126_MONOMER, ECABU_c20140, ECABU_c28270, ECABU_c45920, ECABU_c45290, MetaCyc_GI9N_4329_MONOMER, MetaCyc_GI9N_947_MONOMER, MetaCyc_GI9N_3252_MONOMER